A KEGG organism pathway
Organism: Methanococcus maripaludis DSM 2067 (Prokaryotes > Archaea > Methanobacteriota > Methanococcus)
Derived from the reference map by orthology, which does not show that the pathway is active here.

[Genes]
- MMJJ_17140: peptide chain release factor subunit 1 [K03265]
- MMJJ_10090: protein pelota [K06965]

The pathway described above: mRNA surveillance pathway - Methanococcus maripaludis DSM 2067
KEGG pathway mmad03015
Class: Genetic Information Processing > Translation
